Beta-alanine metabolism in Saccharomyces cerevisiae S288C
Subsystem of The Consensus Genome-Scale Metabolic Model of Yeast (hongzhonglu/digital_cell_course), a genome-scale metabolic model of Saccharomyces cerevisiae S288C. It holds 4 reactions and 3 genes.

1. aldehyde dehydrogenase (3-aminopropanal, NAD), EC 1.2.1.3
   3-aminopropanal + H2O + NAD -> beta-alanine + 2 H+ + NADH  (cytoplasm)
   Genes: HFD1 or ALD3 or ALD2
   Evidence: PMID 12586697

2. beta-alanine:2-oxoglutarate aminotransferase, EC 2.6.1.19, 2.6.1.55
   2-oxoglutarate + beta-alanine <-> L-glutamate + 3-oxopropanoate  (cytoplasm)
   Note: metabolites observed in metabolomics data (PR #156)

3. 3-Oxopropanoate:NAD+ oxidoreductase (decarboxylating, CoA-acetylating), EC 1.2.1.-, 1.2.1.18, 1.2.1.27
   CoA + NAD + 3-oxopropanoate -> acetyl-CoA + CO2 + NADH  (cytoplasm)
   Note: metabolites observed in metabolomics data (PR #156)

4. 3-Oxopropanoate:NADP+ oxidoreductase (decarboxylating, CoA-acetylating), EC 1.2.1.-, 1.2.1.18
   CoA + NADP(+) + 3-oxopropanoate -> acetyl-CoA + CO2 + NADPH  (cytoplasm)
   Note: metabolites observed in metabolomics data (PR #156)

Genes: HFD1, ALD3, ALD2